Arachidonic acid metabolism in Homo sapiens (part 8 of 8)
Subsystem of ecModel (SysBioChalmers/EnzymeConstrained_humanModels), a genome-scale metabolic model of Homo sapiens. It holds 1566 reactions and 108 genes.

reaction | equation | compartment | EC | gene rule | PMID
HMR_1049No2: (No2) | 1.3275e-08 prot_P30041 [extracellular] + pmet_HMR_1049 [endoplasmic reticulum] => hepoxilin A3 [endoplasmic reticulum] | several | - | PRDX6 | -
HMR_1049No3: (No3) | 4.1459e-07 prot_Q8TED1 [extracellular] + pmet_HMR_1049 [endoplasmic reticulum] => hepoxilin A3 [endoplasmic reticulum] | several | - | GPX8 | -
HMR_1049No4: (No4) | 3.0525e-06 prot_P36969 [extracellular] + pmet_HMR_1049 [endoplasmic reticulum] => hepoxilin A3 [endoplasmic reticulum] | several | - | GPX4 | -
HMR_1049No5: (No5) | 4.1459e-07 prot_P18283 [extracellular] + pmet_HMR_1049 [endoplasmic reticulum] => hepoxilin A3 [endoplasmic reticulum] | several | - | GPX2 | -
HMR_1049No6: (No6) | 4.1459e-07 prot_P59796 [extracellular] + pmet_HMR_1049 [endoplasmic reticulum] => hepoxilin A3 [endoplasmic reticulum] | several | - | GPX6 | -
HMR_1049No7: (No7) | 4.1459e-07 prot_P22352 [extracellular] + pmet_HMR_1049 [endoplasmic reticulum] => hepoxilin A3 [endoplasmic reticulum] | several | - | GPX3 | -
HMR_1049No8: (No8) | 4.1459e-07 prot_O75715 [extracellular] + pmet_HMR_1049 [endoplasmic reticulum] => hepoxilin A3 [endoplasmic reticulum] | several | - | GPX5 | -
HMR_1049No9: (No9) | 4.1459e-07 prot_P07203 [extracellular] + pmet_HMR_1049 [endoplasmic reticulum] => hepoxilin A3 [endoplasmic reticulum] | several | - | GPX1 | -
HMR_1062No1: (No1) | arachidonate [cytosol] + O2 [cytosol] + 6.0386e-06 prot_P18054 [extracellular] => 8(S)-HPETE [cytosol] | several | - | ALOX12 | -
HMR_1064No1: (No1) | arachidonate [cytosol] + O2 [cytosol] + 6.0386e-06 prot_P18054 [extracellular] => (11R)-HPETE [cytosol] | several | - | ALOX12 | -
HMR_1079No1: (No1) | arachidonate [cytosol] + glycerol [cytosol] + 5 H+ [cytosol] + 3.0864e-05 prot_O00519 [extracellular] => 2 H2O [cytosol] + noladin-ether [cytosol] | several | - | FAAH | -
arm_HMR_3015: (arm) | arachidonyl-CoA + H2O => pmet_HMR_3015 | peroxisome | - | ACOT7 or ACOT2 or PPT1 or BAAT or ACOT4 or ACOT1 or ACOT6 or PPT2 or EGFL8 | -
HMR_3015No1: (No1) | 8.4175e-07 prot_O00154 [extracellular] + pmet_HMR_3015 [peroxisome] => arachidonate [peroxisome] + CoA [peroxisome] + H+ [peroxisome] | several | - | ACOT7 | -
arm_HMR_0987: (arm) | arachidonate + O2 => pmet_HMR_0987 | peroxisome | - | ALOX15 or ALOX15B | -
HMR_0987No1: (No1) | 6.0386e-06 prot_P16050 [extracellular] + pmet_HMR_0987 [peroxisome] => 15(S)-HPETE [peroxisome] | several | - | ALOX15 | -
HMR_1018No1: (No1) | 15(S)-HPETE [peroxisome] + O2 [peroxisome] + 0.034722 prot_P09917 [extracellular] => 5,6-epoxytetraene [peroxisome] + H2O2 [peroxisome] | several | - | ALOX5 | -
arm_HMR_1023: (arm) | 5,6-epoxytetraene + H2O => pmet_HMR_1023 | peroxisome | - | EPHX2 or EPHX1 | -
HMR_1023No1: (No1) | 5.5556e-05 prot_P34913 [extracellular] + pmet_HMR_1023 [peroxisome] => lipoxin B4 [peroxisome] | several | - | EPHX2 | -
arm_HMR_1023_REV: (reversible) (arm) | lipoxin B4 => pmet_HMR_1023_REV | peroxisome | - | EPHX2 or EPHX1 | -
HMR_1023_REVNo1: (reversible) (No1) | 5.5556e-05 prot_P34913 [extracellular] + pmet_HMR_1023_REV [peroxisome] => 5,6-epoxytetraene [peroxisome] + H2O [peroxisome] | several | - | EPHX2 | -
arm_HMR_1028: (arm) | 5,6-epoxytetraene + H2O => pmet_HMR_1028 | peroxisome | - | EPHX2 or EPHX1 | -
HMR_1028No1: (No1) | 5.5556e-05 prot_P34913 [extracellular] + pmet_HMR_1028 [peroxisome] => lipoxin A4 [peroxisome] | several | - | EPHX2 | -
arm_HMR_1028_REV: (reversible) (arm) | lipoxin A4 => pmet_HMR_1028_REV | peroxisome | - | EPHX2 or EPHX1 | -
HMR_1028_REVNo1: (reversible) (No1) | 5.5556e-05 prot_P34913 [extracellular] + pmet_HMR_1028_REV [peroxisome] => 5,6-epoxytetraene [peroxisome] + H2O [peroxisome] | several | - | EPHX2 | -
HMR_1028_REVNo2: (reversible) (No2) | 0.00020745 prot_P07099 [extracellular] + pmet_HMR_1028_REV [peroxisome] => 5,6-epoxytetraene [peroxisome] + H2O [peroxisome] | several | - | EPHX1 | -
HMR_1028No2: (No2) | 0.00020745 prot_P07099 [extracellular] + pmet_HMR_1028 [peroxisome] => lipoxin A4 [peroxisome] | several | - | EPHX1 | -
HMR_1023_REVNo2: (reversible) (No2) | 0.00020745 prot_P07099 [extracellular] + pmet_HMR_1023_REV [peroxisome] => 5,6-epoxytetraene [peroxisome] + H2O [peroxisome] | several | - | EPHX1 | -
HMR_1023No2: (No2) | 0.00020745 prot_P07099 [extracellular] + pmet_HMR_1023 [peroxisome] => lipoxin B4 [peroxisome] | several | - | EPHX1 | -
HMR_0987No2: (No2) | 6.0386e-06 prot_O15296 [extracellular] + pmet_HMR_0987 [peroxisome] => 15(S)-HPETE [peroxisome] | several | - | ALOX15B | -
arm_HMR_0996: (arm) | arachidonate + H+ + NADPH + O2 => pmet_HMR_0996 | peroxisome | - | PTGS2 or PTGS1 | -
HMR_0996No1: (No1) | 5.2659e-08 prot_P35354 [extracellular] + pmet_HMR_0996 [peroxisome] => 15(R)-HETE [peroxisome] + H2O [peroxisome] + NADP+ [peroxisome] | several | - | PTGS2 | -
HMR_0999No1: (No1) | 15(R)-HETE [peroxisome] + O2 [peroxisome] + 0.034722 prot_P09917 [extracellular] => (5S,6S)-epoxy-(15R)-hydroxy-ETE [peroxisome] + H2O [peroxisome] | several | - | ALOX5 | -
arm_HMR_1003: (arm) | (5S,6S)-epoxy-(15R)-hydroxy-ETE + H2O => pmet_HMR_1003 | peroxisome | - | EPHX2 or EPHX1 | -
HMR_1003No1: (No1) | 5.5556e-05 prot_P34913 [extracellular] + pmet_HMR_1003 [peroxisome] => 15-epi-lipoxin A4 [peroxisome] | several | - | EPHX2 | -
arm_HMR_1003_REV: (reversible) (arm) | 15-epi-lipoxin A4 => pmet_HMR_1003_REV | peroxisome | - | EPHX2 or EPHX1 | -
HMR_1003_REVNo1: (reversible) (No1) | 5.5556e-05 prot_P34913 [extracellular] + pmet_HMR_1003_REV [peroxisome] => (5S,6S)-epoxy-(15R)-hydroxy-ETE [peroxisome] + H2O [peroxisome] | several | - | EPHX2 | -
arm_HMR_1007: (arm) | (5S,6S)-epoxy-(15R)-hydroxy-ETE + H2O => pmet_HMR_1007 | peroxisome | - | EPHX2 or EPHX1 | -
HMR_1007No1: (No1) | 5.5556e-05 prot_P34913 [extracellular] + pmet_HMR_1007 [peroxisome] => 15-epi-lipoxin B4 [peroxisome] | several | - | EPHX2 | -
arm_HMR_1007_REV: (reversible) (arm) | 15-epi-lipoxin B4 => pmet_HMR_1007_REV | peroxisome | - | EPHX2 or EPHX1 | -
HMR_1007_REVNo1: (reversible) (No1) | 5.5556e-05 prot_P34913 [extracellular] + pmet_HMR_1007_REV [peroxisome] => (5S,6S)-epoxy-(15R)-hydroxy-ETE [peroxisome] + H2O [peroxisome] | several | - | EPHX2 | -
HMR_1007_REVNo2: (reversible) (No2) | 0.00020745 prot_P07099 [extracellular] + pmet_HMR_1007_REV [peroxisome] => (5S,6S)-epoxy-(15R)-hydroxy-ETE [peroxisome] + H2O [peroxisome] | several | - | EPHX1 | -
HMR_1007No2: (No2) | 0.00020745 prot_P07099 [extracellular] + pmet_HMR_1007 [peroxisome] => 15-epi-lipoxin B4 [peroxisome] | several | - | EPHX1 | -
HMR_1003_REVNo2: (reversible) (No2) | 0.00020745 prot_P07099 [extracellular] + pmet_HMR_1003_REV [peroxisome] => (5S,6S)-epoxy-(15R)-hydroxy-ETE [peroxisome] + H2O [peroxisome] | several | - | EPHX1 | -
HMR_1003No2: (No2) | 0.00020745 prot_P07099 [extracellular] + pmet_HMR_1003 [peroxisome] => 15-epi-lipoxin A4 [peroxisome] | several | - | EPHX1 | -
HMR_0996No2: (No2) | 5.2659e-08 prot_P23219 [extracellular] + pmet_HMR_0996 [peroxisome] => 15(R)-HETE [peroxisome] + H2O [peroxisome] + NADP+ [peroxisome] | several | - | PTGS1 | -
HMR_1034No1: (No1) | arachidonate [peroxisome] + O2 [peroxisome] + 6.0386e-06 prot_P18054 [extracellular] => 12(S)-HPETE [peroxisome] | several | - | ALOX12 | -
arm_HMR_1048: (arm) | 12(S)-HPETE => pmet_HMR_1048 | peroxisome | - | GPX7 or PRDX6 or GPX8 or GPX4 or GPX2 or GPX6 or GPX3 or GPX5 or GPX1 | -
HMR_1048No1: (No1) | 4.1459e-07 prot_Q96SL4 [extracellular] + pmet_HMR_1048 [peroxisome] => hepoxilin A3 [peroxisome] | several | - | GPX7 | -
arm_HMR_1054: (arm) | GSH + hepoxilin A3 => pmet_HMR_1054 | peroxisome | - | MGST1 or GSTO2 or GSTP1 or MGST2 or GSTT2 or GSTZ1 or GSTT2B or GSTM1 or GSTM5 or GSTM3 or MGST3 or PTGES or GSTO1 or HPGDS or GSTM4 or GSTA4 or GSTA3 or GSTA5 or GSTK1 or GSTM2 or GSTA1 or GSTA2 | -
HMR_1054No1: (No1) | 2.0276e-07 prot_P10620 [extracellular] + pmet_HMR_1054 [peroxisome] => hepoxilin A3-c [peroxisome] | several | - | MGST1 | -
arm_HMR_1054_REV: (reversible) (arm) | hepoxilin A3-c => pmet_HMR_1054_REV | peroxisome | - | MGST1 or GSTO2 or GSTP1 or MGST2 or GSTT2 or GSTZ1 or GSTT2B or GSTM1 or GSTM5 or GSTM3 or MGST3 or PTGES or GSTO1 or HPGDS or GSTM4 or GSTA4 or GSTA3 or GSTA5 or GSTK1 or GSTM2 or GSTA1 or GSTA2 | -
HMR_1054_REVNo1: (reversible) (No1) | 2.8935e-08 prot_P10620 [extracellular] + pmet_HMR_1054_REV [peroxisome] => GSH [peroxisome] + hepoxilin A3 [peroxisome] | several | - | MGST1 | -
arm_HMR_1058: (arm) | H2O + hepoxilin A3 => pmet_HMR_1058 | peroxisome | - | EPHX2 or EPHX1 | -
HMR_1058No1: (No1) | 5.5556e-05 prot_P34913 [extracellular] + pmet_HMR_1058 [peroxisome] => trioxilin A3 [peroxisome] | several | - | EPHX2 | -
arm_HMR_1058_REV: (reversible) (arm) | trioxilin A3 => pmet_HMR_1058_REV | peroxisome | - | EPHX2 or EPHX1 | -
HMR_1058_REVNo1: (reversible) (No1) | 5.5556e-05 prot_P34913 [extracellular] + pmet_HMR_1058_REV [peroxisome] => H2O [peroxisome] + hepoxilin A3 [peroxisome] | several | - | EPHX2 | -
arm_HMR_1048_REV: (reversible) (arm) | hepoxilin A3 => pmet_HMR_1048_REV | peroxisome | - | GPX7 or PRDX6 or GPX8 or GPX4 or GPX2 or GPX6 or GPX3 or GPX5 or GPX1 | -
HMR_1048_REVNo1: (reversible) (No1) | 4.1459e-07 prot_Q96SL4 [extracellular] + pmet_HMR_1048_REV [peroxisome] => 12(S)-HPETE [peroxisome] | several | - | GPX7 | -
HMR_1048_REVNo2: (reversible) (No2) | 1.3275e-08 prot_P30041 [extracellular] + pmet_HMR_1048_REV [peroxisome] => 12(S)-HPETE [peroxisome] | several | - | PRDX6 | -
HMR_1048_REVNo3: (reversible) (No3) | 4.1459e-07 prot_Q8TED1 [extracellular] + pmet_HMR_1048_REV [peroxisome] => 12(S)-HPETE [peroxisome] | several | - | GPX8 | -
HMR_1048_REVNo4: (reversible) (No4) | 3.0525e-06 prot_P36969 [extracellular] + pmet_HMR_1048_REV [peroxisome] => 12(S)-HPETE [peroxisome] | several | - | GPX4 | -
HMR_1048_REVNo5: (reversible) (No5) | 4.1459e-07 prot_P18283 [extracellular] + pmet_HMR_1048_REV [peroxisome] => 12(S)-HPETE [peroxisome] | several | - | GPX2 | -
HMR_1048_REVNo6: (reversible) (No6) | 4.1459e-07 prot_P59796 [extracellular] + pmet_HMR_1048_REV [peroxisome] => 12(S)-HPETE [peroxisome] | several | - | GPX6 | -
HMR_1048_REVNo7: (reversible) (No7) | 4.1459e-07 prot_P22352 [extracellular] + pmet_HMR_1048_REV [peroxisome] => 12(S)-HPETE [peroxisome] | several | - | GPX3 | -
HMR_1048_REVNo8: (reversible) (No8) | 4.1459e-07 prot_O75715 [extracellular] + pmet_HMR_1048_REV [peroxisome] => 12(S)-HPETE [peroxisome] | several | - | GPX5 | -
HMR_1048_REVNo9: (reversible) (No9) | 4.1459e-07 prot_P07203 [extracellular] + pmet_HMR_1048_REV [peroxisome] => 12(S)-HPETE [peroxisome] | several | - | GPX1 | -
HMR_1058_REVNo2: (reversible) (No2) | 0.00020745 prot_P07099 [extracellular] + pmet_HMR_1058_REV [peroxisome] => H2O [peroxisome] + hepoxilin A3 [peroxisome] | several | - | EPHX1 | -
HMR_1058No2: (No2) | 0.00020745 prot_P07099 [extracellular] + pmet_HMR_1058 [peroxisome] => trioxilin A3 [peroxisome] | several | - | EPHX1 | -
HMR_1054_REVNo2: (reversible) (No2) | 2.8935e-08 prot_Q9H4Y5 [extracellular] + pmet_HMR_1054_REV [peroxisome] => GSH [peroxisome] + hepoxilin A3 [peroxisome] | several | - | GSTO2 | -
HMR_1054_REVNo3: (reversible) (No3) | 2.8935e-08 prot_P09211 [extracellular] + pmet_HMR_1054_REV [peroxisome] => GSH [peroxisome] + hepoxilin A3 [peroxisome] | several | - | GSTP1 | -
HMR_1054_REVNo4: (reversible) (No4) | 2.8935e-08 prot_Q99735 [extracellular] + pmet_HMR_1054_REV [peroxisome] => GSH [peroxisome] + hepoxilin A3 [peroxisome] | several | - | MGST2 | -
HMR_1054_REVNo5: (reversible) (No5) | 2.8935e-08 prot_O43708 [extracellular] + pmet_HMR_1054_REV [peroxisome] => GSH [peroxisome] + hepoxilin A3 [peroxisome] | several | - | GSTZ1 | -
HMR_1054_REVNo6: (reversible) (No6) | 2.8935e-08 prot_P0CG30 [extracellular] + pmet_HMR_1054_REV [peroxisome] => GSH [peroxisome] + hepoxilin A3 [peroxisome] | several | - | GSTT2B | -
HMR_1054_REVNo7: (reversible) (No7) | 2.8935e-08 prot_P09488 [extracellular] + pmet_HMR_1054_REV [peroxisome] => GSH [peroxisome] + hepoxilin A3 [peroxisome] | several | - | GSTM1 | -
HMR_1054_REVNo8: (reversible) (No8) | 2.8935e-08 prot_P46439 [extracellular] + pmet_HMR_1054_REV [peroxisome] => GSH [peroxisome] + hepoxilin A3 [peroxisome] | several | - | GSTM5 | -
HMR_1054_REVNo9: (reversible) (No9) | 2.8935e-08 prot_P21266 [extracellular] + pmet_HMR_1054_REV [peroxisome] => GSH [peroxisome] + hepoxilin A3 [peroxisome] | several | - | GSTM3 | -
HMR_1054_REVNo10: (reversible) (No10) | 2.8935e-08 prot_O14880 [extracellular] + pmet_HMR_1054_REV [peroxisome] => GSH [peroxisome] + hepoxilin A3 [peroxisome] | several | - | MGST3 | -
HMR_1054_REVNo11: (reversible) (No11) | 3.7037e-06 prot_O14684 [extracellular] + pmet_HMR_1054_REV [peroxisome] => GSH [peroxisome] + hepoxilin A3 [peroxisome] | several | - | PTGES | -
HMR_1054_REVNo12: (reversible) (No12) | 2.8935e-08 prot_P78417 [extracellular] + pmet_HMR_1054_REV [peroxisome] => GSH [peroxisome] + hepoxilin A3 [peroxisome] | several | - | GSTO1 | -
HMR_1054_REVNo13: (reversible) (No13) | 2.8935e-08 prot_O60760 [extracellular] + pmet_HMR_1054_REV [peroxisome] => GSH [peroxisome] + hepoxilin A3 [peroxisome] | several | - | HPGDS | -
HMR_1054_REVNo14: (reversible) (No14) | 2.8935e-08 prot_Q03013 [extracellular] + pmet_HMR_1054_REV [peroxisome] => GSH [peroxisome] + hepoxilin A3 [peroxisome] | several | - | GSTM4 | -
HMR_1054_REVNo15: (reversible) (No15) | 2.8935e-08 prot_O15217 [extracellular] + pmet_HMR_1054_REV [peroxisome] => GSH [peroxisome] + hepoxilin A3 [peroxisome] | several | - | GSTA4 | -
HMR_1054_REVNo16: (reversible) (No16) | 2.8935e-08 prot_Q16772 [extracellular] + pmet_HMR_1054_REV [peroxisome] => GSH [peroxisome] + hepoxilin A3 [peroxisome] | several | - | GSTA3 | -
HMR_1054_REVNo17: (reversible) (No17) | 2.8935e-08 prot_Q7RTV2 [extracellular] + pmet_HMR_1054_REV [peroxisome] => GSH [peroxisome] + hepoxilin A3 [peroxisome] | several | - | GSTA5 | -
HMR_1054_REVNo18: (reversible) (No18) | 2.8935e-08 prot_Q9Y2Q3 [extracellular] + pmet_HMR_1054_REV [peroxisome] => GSH [peroxisome] + hepoxilin A3 [peroxisome] | several | - | GSTK1 | -
HMR_1054_REVNo19: (reversible) (No19) | 2.8935e-08 prot_P28161 [extracellular] + pmet_HMR_1054_REV [peroxisome] => GSH [peroxisome] + hepoxilin A3 [peroxisome] | several | - | GSTM2 | -
HMR_1054_REVNo20: (reversible) (No20) | 2.8935e-08 prot_P08263 [extracellular] + pmet_HMR_1054_REV [peroxisome] => GSH [peroxisome] + hepoxilin A3 [peroxisome] | several | - | GSTA1 | -
HMR_1054_REVNo21: (reversible) (No21) | 2.8935e-08 prot_P09210 [extracellular] + pmet_HMR_1054_REV [peroxisome] => GSH [peroxisome] + hepoxilin A3 [peroxisome] | several | - | GSTA2 | -
HMR_1054No2: (No2) | 2.0276e-07 prot_Q9H4Y5 [extracellular] + pmet_HMR_1054 [peroxisome] => hepoxilin A3-c [peroxisome] | several | - | GSTO2 | -
HMR_1054No3: (No3) | 2.0276e-07 prot_P09211 [extracellular] + pmet_HMR_1054 [peroxisome] => hepoxilin A3-c [peroxisome] | several | - | GSTP1 | -
HMR_1054No4: (No4) | 2.0276e-07 prot_Q99735 [extracellular] + pmet_HMR_1054 [peroxisome] => hepoxilin A3-c [peroxisome] | several | - | MGST2 | -
HMR_1054No5: (No5) | 2.0276e-07 prot_O43708 [extracellular] + pmet_HMR_1054 [peroxisome] => hepoxilin A3-c [peroxisome] | several | - | GSTZ1 | -
HMR_1054No6: (No6) | 2.0276e-07 prot_P0CG30 [extracellular] + pmet_HMR_1054 [peroxisome] => hepoxilin A3-c [peroxisome] | several | - | GSTT2B | -
HMR_1054No7: (No7) | 2.0276e-07 prot_P09488 [extracellular] + pmet_HMR_1054 [peroxisome] => hepoxilin A3-c [peroxisome] | several | - | GSTM1 | -
HMR_1054No8: (No8) | 2.0276e-07 prot_P46439 [extracellular] + pmet_HMR_1054 [peroxisome] => hepoxilin A3-c [peroxisome] | several | - | GSTM5 | -
HMR_1054No9: (No9) | 2.0276e-07 prot_P21266 [extracellular] + pmet_HMR_1054 [peroxisome] => hepoxilin A3-c [peroxisome] | several | - | GSTM3 | -
HMR_1054No10: (No10) | 2.0276e-07 prot_O14880 [extracellular] + pmet_HMR_1054 [peroxisome] => hepoxilin A3-c [peroxisome] | several | - | MGST3 | -
HMR_1054No11: (No11) | 3.7037e-06 prot_O14684 [extracellular] + pmet_HMR_1054 [peroxisome] => hepoxilin A3-c [peroxisome] | several | - | PTGES | -
HMR_1054No12: (No12) | 2.0276e-07 prot_P78417 [extracellular] + pmet_HMR_1054 [peroxisome] => hepoxilin A3-c [peroxisome] | several | - | GSTO1 | -
HMR_1054No13: (No13) | 2.0276e-07 prot_O60760 [extracellular] + pmet_HMR_1054 [peroxisome] => hepoxilin A3-c [peroxisome] | several | - | HPGDS | -
HMR_1054No14: (No14) | 2.0276e-07 prot_Q03013 [extracellular] + pmet_HMR_1054 [peroxisome] => hepoxilin A3-c [peroxisome] | several | - | GSTM4 | -
HMR_1054No15: (No15) | 2.0276e-07 prot_O15217 [extracellular] + pmet_HMR_1054 [peroxisome] => hepoxilin A3-c [peroxisome] | several | - | GSTA4 | -
HMR_1054No16: (No16) | 2.0276e-07 prot_Q16772 [extracellular] + pmet_HMR_1054 [peroxisome] => hepoxilin A3-c [peroxisome] | several | - | GSTA3 | -
HMR_1054No17: (No17) | 2.0276e-07 prot_Q7RTV2 [extracellular] + pmet_HMR_1054 [peroxisome] => hepoxilin A3-c [peroxisome] | several | - | GSTA5 | -
HMR_1054No18: (No18) | 2.0276e-07 prot_Q9Y2Q3 [extracellular] + pmet_HMR_1054 [peroxisome] => hepoxilin A3-c [peroxisome] | several | - | GSTK1 | -
HMR_1054No19: (No19) | 2.0276e-07 prot_P28161 [extracellular] + pmet_HMR_1054 [peroxisome] => hepoxilin A3-c [peroxisome] | several | - | GSTM2 | -
HMR_1054No20: (No20) | 2.0276e-07 prot_P08263 [extracellular] + pmet_HMR_1054 [peroxisome] => hepoxilin A3-c [peroxisome] | several | - | GSTA1 | -
HMR_1054No21: (No21) | 2.0276e-07 prot_P09210 [extracellular] + pmet_HMR_1054 [peroxisome] => hepoxilin A3-c [peroxisome] | several | - | GSTA2 | -
HMR_1048No2: (No2) | 1.3275e-08 prot_P30041 [extracellular] + pmet_HMR_1048 [peroxisome] => hepoxilin A3 [peroxisome] | several | - | PRDX6 | -
HMR_1048No3: (No3) | 4.1459e-07 prot_Q8TED1 [extracellular] + pmet_HMR_1048 [peroxisome] => hepoxilin A3 [peroxisome] | several | - | GPX8 | -
HMR_1048No4: (No4) | 3.0525e-06 prot_P36969 [extracellular] + pmet_HMR_1048 [peroxisome] => hepoxilin A3 [peroxisome] | several | - | GPX4 | -
HMR_1048No5: (No5) | 4.1459e-07 prot_P18283 [extracellular] + pmet_HMR_1048 [peroxisome] => hepoxilin A3 [peroxisome] | several | - | GPX2 | -
HMR_1048No6: (No6) | 4.1459e-07 prot_P59796 [extracellular] + pmet_HMR_1048 [peroxisome] => hepoxilin A3 [peroxisome] | several | - | GPX6 | -
HMR_1048No7: (No7) | 4.1459e-07 prot_P22352 [extracellular] + pmet_HMR_1048 [peroxisome] => hepoxilin A3 [peroxisome] | several | - | GPX3 | -
HMR_1048No8: (No8) | 4.1459e-07 prot_O75715 [extracellular] + pmet_HMR_1048 [peroxisome] => hepoxilin A3 [peroxisome] | several | - | GPX5 | -
HMR_1048No9: (No9) | 4.1459e-07 prot_P07203 [extracellular] + pmet_HMR_1048 [peroxisome] => hepoxilin A3 [peroxisome] | several | - | GPX1 | -
HMR_3015No2: (No2) | 8.4175e-07 prot_P49753 [extracellular] + pmet_HMR_3015 [peroxisome] => arachidonate [peroxisome] + CoA [peroxisome] + H+ [peroxisome] | several | - | ACOT2 | -
HMR_3015No3: (No3) | 2.442e-05 prot_P50897 [extracellular] + pmet_HMR_3015 [peroxisome] => arachidonate [peroxisome] + CoA [peroxisome] + H+ [peroxisome] | several | - | PPT1 | -
HMR_3015No4: (No4) | 8.4175e-07 prot_Q14032 [extracellular] + pmet_HMR_3015 [peroxisome] => arachidonate [peroxisome] + CoA [peroxisome] + H+ [peroxisome] | several | - | BAAT | -
HMR_3015No5: (No5) | 8.4175e-07 prot_Q8N9L9 [extracellular] + pmet_HMR_3015 [peroxisome] => arachidonate [peroxisome] + CoA [peroxisome] + H+ [peroxisome] | several | - | ACOT4 | -
HMR_3015No6: (No6) | 8.4175e-07 prot_Q86TX2 [extracellular] + pmet_HMR_3015 [peroxisome] => arachidonate [peroxisome] + CoA [peroxisome] + H+ [peroxisome] | several | - | ACOT1 | -
HMR_3015No7: (No7) | 1.5964e-07 prot_Q3I5F7 [extracellular] + pmet_HMR_3015 [peroxisome] => arachidonate [peroxisome] + CoA [peroxisome] + H+ [peroxisome] | several | - | ACOT6 | -
HMR_3015No8: (No8) | 1.5964e-07 prot_Q9UMR5 [extracellular] + pmet_HMR_3015 [peroxisome] => arachidonate [peroxisome] + CoA [peroxisome] + H+ [peroxisome] | several | - | PPT2 | -
RE2048NNo1: Arachidonate 5-Lipoxygenase (No1) | O2 [nucleus] + 15(R)-HETE [nucleus] + 0.034722 prot_P09917 [extracellular] => H2O [nucleus] + (5S,6S)-epoxy-(15R)-hydroxy-ETE [nucleus] | several | - | ALOX5 | -
arm_RE3287R: Unspecific Monooxygenase (arm) | arachidonate + FADH2 + O2 => pmet_RE3287R | endoplasmic reticulum | - | CYP3A43 or CYP2D6 or CYP3A5 or CYP2C18 or CYP2E1 or CYP2J2 or CYP19A1 or CYP1B1 or CYP2C9 or CYP2C8 or CYP1A1 or CYP1A2 or CYP4B1 or CYP3A4 or CYP3A7 or CYP2S1 or CYP4F11 or CYP4Z1 or CYP4F12 or CYP4X1 or CYP4F8 or CYP2B6 or CYP2F1 or CYP2A13 or CYP2A7 or CYP2A6 | -
RE3287RNo1: Unspecific Monooxygenase (No1) | 2.2694e-06 prot_Q9HB55 [extracellular] + pmet_RE3287R [endoplasmic reticulum] => FAD [endoplasmic reticulum] + H2O [endoplasmic reticulum] + 11,12-EET [endoplasmic reticulum] | several | - | CYP3A43 | -
RE3287RNo2: Unspecific Monooxygenase (No2) | 2.2694e-06 prot_P10635 [extracellular] + pmet_RE3287R [endoplasmic reticulum] => FAD [endoplasmic reticulum] + H2O [endoplasmic reticulum] + 11,12-EET [endoplasmic reticulum] | several | - | CYP2D6 | -
RE3287RNo3: Unspecific Monooxygenase (No3) | 2.2694e-06 prot_P20815 [extracellular] + pmet_RE3287R [endoplasmic reticulum] => FAD [endoplasmic reticulum] + H2O [endoplasmic reticulum] + 11,12-EET [endoplasmic reticulum] | several | - | CYP3A5 | -
RE3287RNo4: Unspecific Monooxygenase (No4) | 2.2694e-06 prot_P33260 [extracellular] + pmet_RE3287R [endoplasmic reticulum] => FAD [endoplasmic reticulum] + H2O [endoplasmic reticulum] + 11,12-EET [endoplasmic reticulum] | several | - | CYP2C18 | -
RE3287RNo5: Unspecific Monooxygenase (No5) | 1.7147e-05 prot_P05181 [extracellular] + pmet_RE3287R [endoplasmic reticulum] => FAD [endoplasmic reticulum] + H2O [endoplasmic reticulum] + 11,12-EET [endoplasmic reticulum] | several | - | CYP2E1 | -
RE3287RNo6: Unspecific Monooxygenase (No6) | 2.2694e-06 prot_P51589 [extracellular] + pmet_RE3287R [endoplasmic reticulum] => FAD [endoplasmic reticulum] + H2O [endoplasmic reticulum] + 11,12-EET [endoplasmic reticulum] | several | - | CYP2J2 | -
RE3287RNo7: Unspecific Monooxygenase (No7) | 5.3163e-06 prot_P11511 [extracellular] + pmet_RE3287R [endoplasmic reticulum] => FAD [endoplasmic reticulum] + H2O [endoplasmic reticulum] + 11,12-EET [endoplasmic reticulum] | several | - | CYP19A1 | -
RE3287RNo8: Unspecific Monooxygenase (No8) | 2.2694e-06 prot_Q16678 [extracellular] + pmet_RE3287R [endoplasmic reticulum] => FAD [endoplasmic reticulum] + H2O [endoplasmic reticulum] + 11,12-EET [endoplasmic reticulum] | several | - | CYP1B1 | -
RE3287RNo9: Unspecific Monooxygenase (No9) | 1.7147e-05 prot_P11712 [extracellular] + pmet_RE3287R [endoplasmic reticulum] => FAD [endoplasmic reticulum] + H2O [endoplasmic reticulum] + 11,12-EET [endoplasmic reticulum] | several | - | CYP2C9 | -
RE3287RNo10: Unspecific Monooxygenase (No10) | 2.2694e-06 prot_P10632 [extracellular] + pmet_RE3287R [endoplasmic reticulum] => FAD [endoplasmic reticulum] + H2O [endoplasmic reticulum] + 11,12-EET [endoplasmic reticulum] | several | - | CYP2C8 | -
RE3287RNo11: Unspecific Monooxygenase (No11) | 2.2694e-06 prot_P04798 [extracellular] + pmet_RE3287R [endoplasmic reticulum] => FAD [endoplasmic reticulum] + H2O [endoplasmic reticulum] + 11,12-EET [endoplasmic reticulum] | several | - | CYP1A1 | -
RE3287RNo12: Unspecific Monooxygenase (No12) | 2.2694e-06 prot_P05177 [extracellular] + pmet_RE3287R [endoplasmic reticulum] => FAD [endoplasmic reticulum] + H2O [endoplasmic reticulum] + 11,12-EET [endoplasmic reticulum] | several | - | CYP1A2 | -
RE3287RNo13: Unspecific Monooxygenase (No13) | 2.2694e-06 prot_P13584 [extracellular] + pmet_RE3287R [endoplasmic reticulum] => FAD [endoplasmic reticulum] + H2O [endoplasmic reticulum] + 11,12-EET [endoplasmic reticulum] | several | - | CYP4B1 | -
RE3287RNo14: Unspecific Monooxygenase (No14) | 0.0022222 prot_P08684 [extracellular] + pmet_RE3287R [endoplasmic reticulum] => FAD [endoplasmic reticulum] + H2O [endoplasmic reticulum] + 11,12-EET [endoplasmic reticulum] | several | - | CYP3A4 | -
RE3287RNo15: Unspecific Monooxygenase (No15) | 2.2694e-06 prot_P24462 [extracellular] + pmet_RE3287R [endoplasmic reticulum] => FAD [endoplasmic reticulum] + H2O [endoplasmic reticulum] + 11,12-EET [endoplasmic reticulum] | several | - | CYP3A7 | -
RE3287RNo16: Unspecific Monooxygenase (No16) | 2.2694e-06 prot_Q96SQ9 [extracellular] + pmet_RE3287R [endoplasmic reticulum] => FAD [endoplasmic reticulum] + H2O [endoplasmic reticulum] + 11,12-EET [endoplasmic reticulum] | several | - | CYP2S1 | -
RE3287RNo17: Unspecific Monooxygenase (No17) | 0.0006065 prot_Q9HBI6 [extracellular] + pmet_RE3287R [endoplasmic reticulum] => FAD [endoplasmic reticulum] + H2O [endoplasmic reticulum] + 11,12-EET [endoplasmic reticulum] | several | - | CYP4F11 | -
RE3287RNo18: Unspecific Monooxygenase (No18) | 2.2694e-06 prot_Q86W10 [extracellular] + pmet_RE3287R [endoplasmic reticulum] => FAD [endoplasmic reticulum] + H2O [endoplasmic reticulum] + 11,12-EET [endoplasmic reticulum] | several | - | CYP4Z1 | -
RE3287RNo19: Unspecific Monooxygenase (No19) | 2.2694e-06 prot_Q9HCS2 [extracellular] + pmet_RE3287R [endoplasmic reticulum] => FAD [endoplasmic reticulum] + H2O [endoplasmic reticulum] + 11,12-EET [endoplasmic reticulum] | several | - | CYP4F12 | -
RE3287RNo20: Unspecific Monooxygenase (No20) | 2.2694e-06 prot_Q8N118 [extracellular] + pmet_RE3287R [endoplasmic reticulum] => FAD [endoplasmic reticulum] + H2O [endoplasmic reticulum] + 11,12-EET [endoplasmic reticulum] | several | - | CYP4X1 | -
RE3287RNo21: Unspecific Monooxygenase (No21) | 2.2694e-06 prot_P98187 [extracellular] + pmet_RE3287R [endoplasmic reticulum] => FAD [endoplasmic reticulum] + H2O [endoplasmic reticulum] + 11,12-EET [endoplasmic reticulum] | several | - | CYP4F8 | -
RE3287RNo22: Unspecific Monooxygenase (No22) | 1.7147e-05 prot_P20813 [extracellular] + pmet_RE3287R [endoplasmic reticulum] => FAD [endoplasmic reticulum] + H2O [endoplasmic reticulum] + 11,12-EET [endoplasmic reticulum] | several | - | CYP2B6 | -
RE3287RNo23: Unspecific Monooxygenase (No23) | 2.2694e-06 prot_P24903 [extracellular] + pmet_RE3287R [endoplasmic reticulum] => FAD [endoplasmic reticulum] + H2O [endoplasmic reticulum] + 11,12-EET [endoplasmic reticulum] | several | - | CYP2F1 | -
RE3287RNo24: Unspecific Monooxygenase (No24) | 2.2694e-06 prot_Q16696 [extracellular] + pmet_RE3287R [endoplasmic reticulum] => FAD [endoplasmic reticulum] + H2O [endoplasmic reticulum] + 11,12-EET [endoplasmic reticulum] | several | - | CYP2A13 | -
RE3287RNo25: Unspecific Monooxygenase (No25) | 2.2694e-06 prot_P20853 [extracellular] + pmet_RE3287R [endoplasmic reticulum] => FAD [endoplasmic reticulum] + H2O [endoplasmic reticulum] + 11,12-EET [endoplasmic reticulum] | several | - | CYP2A7 | -
RE3287RNo26: Unspecific Monooxygenase (No26) | 1.7147e-05 prot_P11509 [extracellular] + pmet_RE3287R [endoplasmic reticulum] => FAD [endoplasmic reticulum] + H2O [endoplasmic reticulum] + 11,12-EET [endoplasmic reticulum] | several | - | CYP2A6 | -
arm_RE3474R: Leukotriene-B4 20-Monooxygenase (arm) | 5(S)-HETE + H+ + NADPH + O2 => pmet_RE3474R | endoplasmic reticulum | - | CYP4F22 or CYP4F2 or CYP4F3 | -
RE3474RNo1: Leukotriene-B4 20-Monooxygenase (No1) | 0.00010808 prot_Q6NT55 [extracellular] + pmet_RE3474R [endoplasmic reticulum] => H2O [endoplasmic reticulum] + NADP+ [endoplasmic reticulum] + 20-hydroxy-5S-HETE [endoplasmic reticulum] | several | - | CYP4F22 | -
RE3474RNo2: Leukotriene-B4 20-Monooxygenase (No2) | 0.0006065 prot_P78329 [extracellular] + pmet_RE3474R [endoplasmic reticulum] => H2O [endoplasmic reticulum] + NADP+ [endoplasmic reticulum] + 20-hydroxy-5S-HETE [endoplasmic reticulum] | several | - | CYP4F2 | -
RE3474RNo3: Leukotriene-B4 20-Monooxygenase (No3) | 9.1075e-06 prot_Q08477 [extracellular] + pmet_RE3474R [endoplasmic reticulum] => H2O [endoplasmic reticulum] + NADP+ [endoplasmic reticulum] + 20-hydroxy-5S-HETE [endoplasmic reticulum] | several | - | CYP4F3 | -
RE3475NNo1: Arachidonate 5-Lipoxygenase (No1) | O2 [nucleus] + 2 5(S)-HETE [nucleus] + 0.034722 prot_P09917 [extracellular] => 2 5,15-DiHETE [nucleus] | several | - | ALOX5 | -
RE3513NNo1: Arachidonate 5-Lipoxygenase (No1) | O2 [nucleus] + 2 12(S)-HETE [nucleus] + 0.034722 prot_P09917 [extracellular] => 2 leukotriene B4 [nucleus] | several | - | ALOX5 | -
RE3525X: Arachidonate 12-Lipoxygenase | O2 + 2 5(S)-HETE => 2 leukotriene B4 | peroxisome | 1.13.11.31 | - | -
RE3470XNo1: Carbonyl Reductase (NADPH) (No1) | leukotriene B4 [peroxisome] + NADP+ [peroxisome] + 1.1431e-06 prot_Q9BTZ2 [extracellular] => H+ [peroxisome] + NADPH [peroxisome] + 5-oxo-12-HETE [peroxisome] | several | - | DHRS4 | -
RE3470X_REVNo1: Carbonyl Reductase (NADPH) (reversible) (No1) | H+ [peroxisome] + NADPH [peroxisome] + 5-oxo-12-HETE [peroxisome] + 1.5518e-06 prot_Q9BTZ2 [extracellular] => leukotriene B4 [peroxisome] + NADP+ [peroxisome] | several | - | DHRS4 | -
RE3526M: Arachidonate 12-Lipoxygenase | O2 + 2 5-oxo-ETE => 2 5-oxo-12-HETE | mitochondria | 1.13.11.31 | - | -
RE3470M_REVNo1: Carbonyl Reductase (NADPH) (reversible) (No1) | H+ [mitochondria] + NADPH [mitochondria] + 5-oxo-12-HETE [mitochondria] + 1.5518e-06 prot_Q9BTZ2 [extracellular] => leukotriene B4 [mitochondria] + NADP+ [mitochondria] | several | - | DHRS4 | -
RE3470MNo1: Carbonyl Reductase (NADPH) (No1) | leukotriene B4 [mitochondria] + NADP+ [mitochondria] + 1.1431e-06 prot_Q9BTZ2 [extracellular] => H+ [mitochondria] + NADPH [mitochondria] + 5-oxo-12-HETE [mitochondria] | several | - | DHRS4 | -
RE3526X: Arachidonate 12-Lipoxygenase | O2 + 2 5-oxo-ETE => 2 5-oxo-12-HETE | peroxisome | 1.13.11.31 | - | -
arm_HMR_0963: (arm) | 5(S)-HPETE + 2 GSH => pmet_HMR_0963 | mitochondria | - | GPX7 or PRDX6 or GPX8 or GPX4 or GPX2 or GPX6 or GPX3 or GPX5 or GPX1 | -
HMR_0963No1: (No1) | 1.3607e-06 prot_Q96SL4 [extracellular] + pmet_HMR_0963 [mitochondria] => 5(S)-HETE [mitochondria] + GSSG [mitochondria] + H2O [mitochondria] | several | - | GPX7 | -
HMR_0964No1: (No1) | 5(S)-HETE [mitochondria] + 2 H+ [mitochondria] + O2 [mitochondria] + 2.1204e-05 prot_P18054 [extracellular] => H2O [mitochondria] + leukotriene B4 [mitochondria] | several | - | ALOX12 | -
RE3476MNo1: Carbonyl Reductase (NADPH) (No1) | 5(S)-HETE [mitochondria] + NADP+ [mitochondria] + 1.1431e-06 prot_Q9BTZ2 [extracellular] => H+ [mitochondria] + NADPH [mitochondria] + 5-oxo-ETE [mitochondria] | several | - | DHRS4 | -
RE3476M_REVNo1: Carbonyl Reductase (NADPH) (reversible) (No1) | H+ [mitochondria] + NADPH [mitochondria] + 5-oxo-ETE [mitochondria] + 1.5518e-06 prot_Q9BTZ2 [extracellular] => 5(S)-HETE [mitochondria] + NADP+ [mitochondria] | several | - | DHRS4 | -
HMR_0963No2: (No2) | 1.3275e-08 prot_P30041 [extracellular] + pmet_HMR_0963 [mitochondria] => 5(S)-HETE [mitochondria] + GSSG [mitochondria] + H2O [mitochondria] | several | - | PRDX6 | -
HMR_0963No3: (No3) | 1.3607e-06 prot_Q8TED1 [extracellular] + pmet_HMR_0963 [mitochondria] => 5(S)-HETE [mitochondria] + GSSG [mitochondria] + H2O [mitochondria] | several | - | GPX8 | -
HMR_0963No4: (No4) | 3.0525e-06 prot_P36969 [extracellular] + pmet_HMR_0963 [mitochondria] => 5(S)-HETE [mitochondria] + GSSG [mitochondria] + H2O [mitochondria] | several | - | GPX4 | -
HMR_0963No5: (No5) | 1.3607e-06 prot_P18283 [extracellular] + pmet_HMR_0963 [mitochondria] => 5(S)-HETE [mitochondria] + GSSG [mitochondria] + H2O [mitochondria] | several | - | GPX2 | -
HMR_0963No6: (No6) | 1.3607e-06 prot_P59796 [extracellular] + pmet_HMR_0963 [mitochondria] => 5(S)-HETE [mitochondria] + GSSG [mitochondria] + H2O [mitochondria] | several | - | GPX6 | -
HMR_0963No7: (No7) | 1.3607e-06 prot_P22352 [extracellular] + pmet_HMR_0963 [mitochondria] => 5(S)-HETE [mitochondria] + GSSG [mitochondria] + H2O [mitochondria] | several | - | GPX3 | -
HMR_0963No8: (No8) | 1.3607e-06 prot_O75715 [extracellular] + pmet_HMR_0963 [mitochondria] => 5(S)-HETE [mitochondria] + GSSG [mitochondria] + H2O [mitochondria] | several | - | GPX5 | -
HMR_0963No9: (No9) | 1.3607e-06 prot_P07203 [extracellular] + pmet_HMR_0963 [mitochondria] => 5(S)-HETE [mitochondria] + GSSG [mitochondria] + H2O [mitochondria] | several | - | GPX1 | -
RE3476XNo1: Carbonyl Reductase (NADPH) (No1) | NADP+ [peroxisome] + 5(S)-HETE [peroxisome] + 1.1431e-06 prot_Q9BTZ2 [extracellular] => H+ [peroxisome] + NADPH [peroxisome] + 5-oxo-ETE [peroxisome] | several | - | DHRS4 | -
RE3476X_REVNo1: Carbonyl Reductase (NADPH) (reversible) (No1) | H+ [peroxisome] + NADPH [peroxisome] + 5-oxo-ETE [peroxisome] + 1.5518e-06 prot_Q9BTZ2 [extracellular] => NADP+ [peroxisome] + 5(S)-HETE [peroxisome] | several | - | DHRS4 | -
arm_RE3520M: Glutathione Peroxidase (arm) | 12(S)-HPETE => pmet_RE3520M | mitochondria | - | GPX4 or GPX1 | -
RE3520MNo1: Glutathione Peroxidase (No1) | 3.0525e-06 prot_P36969 [extracellular] + pmet_RE3520M [mitochondria] => hepoxilin A3 [mitochondria] | several | - | GPX4 | -
arm_RE3521M: Glutathione Transferase (arm) | GSH + hepoxilin A3 => pmet_RE3521M | mitochondria | - | MGST1 or GSTZ1 or GSTK1 | -
RE3521MNo1: Glutathione Transferase (No1) | 2.0276e-07 prot_P10620 [extracellular] + pmet_RE3521M [mitochondria] => hepoxilin A3-c [mitochondria] | several | - | MGST1 | -
arm_RE3521M_REV: Glutathione Transferase (reversible) (arm) | hepoxilin A3-c => pmet_RE3521M_REV | mitochondria | - | MGST1 or GSTZ1 or GSTK1 | -
RE3521M_REVNo1: Glutathione Transferase (reversible) (No1) | 2.8935e-08 prot_P10620 [extracellular] + pmet_RE3521M_REV [mitochondria] => GSH [mitochondria] + hepoxilin A3 [mitochondria] | several | - | MGST1 | -
arm_RE3520M_REV: Glutathione Peroxidase (reversible) (arm) | hepoxilin A3 => pmet_RE3520M_REV | mitochondria | - | GPX4 or GPX1 | -
RE3520M_REVNo1: Glutathione Peroxidase (reversible) (No1) | 3.0525e-06 prot_P36969 [extracellular] + pmet_RE3520M_REV [mitochondria] => 12(S)-HPETE [mitochondria] | several | - | GPX4 | -
RE3520M_REVNo2: Glutathione Peroxidase (reversible) (No2) | 4.1459e-07 prot_P07203 [extracellular] + pmet_RE3520M_REV [mitochondria] => 12(S)-HPETE [mitochondria] | several | - | GPX1 | -
RE3521M_REVNo2: Glutathione Transferase (reversible) (No2) | 2.8935e-08 prot_O43708 [extracellular] + pmet_RE3521M_REV [mitochondria] => GSH [mitochondria] + hepoxilin A3 [mitochondria] | several | - | GSTZ1 | -
RE3521M_REVNo3: Glutathione Transferase (reversible) (No3) | 2.8935e-08 prot_Q9Y2Q3 [extracellular] + pmet_RE3521M_REV [mitochondria] => GSH [mitochondria] + hepoxilin A3 [mitochondria] | several | - | GSTK1 | -
RE3521MNo2: Glutathione Transferase (No2) | 2.0276e-07 prot_O43708 [extracellular] + pmet_RE3521M [mitochondria] => hepoxilin A3-c [mitochondria] | several | - | GSTZ1 | -
RE3521MNo3: Glutathione Transferase (No3) | 2.0276e-07 prot_Q9Y2Q3 [extracellular] + pmet_RE3521M [mitochondria] => hepoxilin A3-c [mitochondria] | several | - | GSTK1 | -
RE3520MNo2: Glutathione Peroxidase (No2) | 4.1459e-07 prot_P07203 [extracellular] + pmet_RE3520M [mitochondria] => hepoxilin A3 [mitochondria] | several | - | GPX1 | -
RE3520NNo1: Glutathione Peroxidase (No1) | 12(S)-HPETE [nucleus] + 3.0525e-06 prot_P36969 [extracellular] => hepoxilin A3 [nucleus] | several | - | GPX4 | -
RE3520N_REVNo1: Glutathione Peroxidase (reversible) (No1) | hepoxilin A3 [nucleus] + 3.0525e-06 prot_P36969 [extracellular] => 12(S)-HPETE [nucleus] | several | - | GPX4 | -